One subsystem of AGORA2 Streptococcus pneumoniae SPN032672, a genome-scale metabolic model of Streptococcus pneumoniae SPN032672, version 2.01: 3 reactions.

- H2O + hyaluronan → D-glucuronate + hyaluronan degradation product 1 in the extracellular space. beta-glucuronidase, hyaluronan degradation (EC 3.2.1.31), no gene assigned.
- H2O + hyaluronan degradation product 1 → N-acetyl-D-glucosamine + hyaluronan biosynthesis, precursor 1 in the extracellular space. beta-N-acetylhexosaminidase, hyaluronan degradation (EC 3.2.1.52), no gene assigned.
- 2 H2O + hyaluronan biosynthesis, precursor 1 → N-acetyl-D-glucosamine + D-glucuronate in the extracellular space. beta-glucuronidase, hyaluronan degradation (EC 3.2.1.31), no gene assigned.

Subsystem: Hyaluronan metabolism